streptomycin biosynthesis in an organism or community that the file does not name
Subsystem of Faecimonas_intestinavium_corn_gapFilled_adapted (ParkinsonLab/Chicken_microbiome), a genome-scale metabolic model of an organism or community that the file does not name. It holds 5 reactions and 1 gene.

1. alpha-D-Glucose 1-phosphate 1,6-phosphomutase (rxn00704_c0), EC 5.4.2.2, 2.7.5.1
   Glucose-1-phosphate ⇌ D-glucose-6-phosphate  (cytosol)
   Genes: k141_185_2455_3771

2. D-Ribose 1,5-phosphomutase (rxn00778_c0), EC 5.4.2.2, 2.7.5.1
   Ribose 1-phosphate ⇌ ribose-5-phosphate  (cytosol)
   Genes: k141_185_2455_3771

3. alpha-D-Hexose 1-phosphate 1,6-phosphomutase (rxn02379_c0), EC 5.4.2.2, 2.7.5.1
   alpha-D-Hexose 1-phosphate ⇌ alpha-D-Hexose 6-phosphate  (cytosol)
   Genes: k141_185_2455_3771

4. alpha-D-glucose 1,6-phosphomutase (rxn12204_c0), EC 5.4.2.2, 2.7.5.1
   Glucose-1-phosphate ⇌ beta-D-Glucose 6-phosphate  (cytosol)
   Genes: k141_185_2455_3771

5. D-Ribose 1,5-phosphomutase (rxn15115_c0), EC 5.4.2.2, 2.7.5.1
   Ribose 1-phosphate ⇌ alpha-D-Ribose 5-phosphate  (cytosol)
   Genes: k141_185_2455_3771